Organism: Rattus norvegicus
Category: Metabolic
Propagated by homology from PW019652

Summary
A triglyceride (TG, triacylglycerol, TAG, or triacylglyceride) is an ester derived from glycerol and three fatty acids. Triglycerides are the main constituents of body fat in humans and other animals, as well as vegetable fat. They are also present in the blood to enable the bidirectional transference of adipose fat and blood glucose from the liver, and are a major component of human skin oils (Wikipedia). De novo biosynthesis of triglycerides is also known as the phosphatidic acid pathway, and it is mainly associated with the liver and adipose tissue. All membrane-localized enzymes are coloured dark green in the image. First, dihydroxyacetone phosphate (or glycerone phosphate) from glycolysis is used by the cytosolic enzyme glycerol-3-phosphate dehydrogenase [NAD(+)] to synthesize sn-glycerol 3-phosphate. Second, the mitochondrial outer membrane enzyme glycerol-3-phosphate acyltransferase esterifies an acyl-group to the sn-1 position of sn-glycerol 3-phosphate to form 1-acyl-sn-glycerol 3-phosphate (lysophosphatidic acid or LPA). The next three steps are localized to the endoplasmic reticulum membrane. The enzyme 1-acyl-sn-glycerol-3-phosphate acyltransferase converts LPA into phosphatidic acid (1,2-diacyl-sn-glycerol 3-phosphate) by esterifying an acyl-group to the sn-2 position of the glycerol backbone. Next, magnesium-dependent phosphatidate phosphatase catalyzes the conversion of phosphatidic acid into diacylglycerol. Last, the enzyme diacylglycerol O-acyltransferase synthesizes triacylglycerol from diacylglycerol and a fatty acyl-CoA.

Reactions
1. NADH + Dihydroxyacetone phosphate + Hydrogen Ion => NAD + Glycerol 3-phosphate; catalysed by Glycerol-3-phosphate dehydrogenase [NAD(+)], cytoplasmic (Gpd1l)
2. Stearoyl-CoA + Glycerol 3-phosphate => Coenzyme A + LPA(18:0/0:0); catalysed by Glycerol-3-phosphate acyltransferase 2, mitochondrial (Gpat2)
3. Transport: LPA(18:0/0:0) [Mitochondrial Outer Membrane] => LPA(18:0/0:0) [Endoplasmic Reticulum Membrane]
4. LPA(18:0/0:0) + Eicosatetraenoyl-CoA => Coenzyme A + PA(18:0/20:4(8Z,11Z,14Z,17Z)); catalysed by 1-acylglycerol-3-phosphate O-acyltransferase 1
5. Water + PA(18:0/20:4(8Z,11Z,14Z,17Z)) => DG(18:0/20:4(8Z,11Z,14Z,17Z)/0:0) + Phosphate; catalysed by Lipin 2
6. DG(18:0/20:4(8Z,11Z,14Z,17Z)/0:0) + Erucoyl-CoA => Coenzyme A + TG(18:0/20:4(8Z,11Z,14Z,17Z)/22:1(13Z)); catalysed by Diacylglycerol O-acyltransferase (Dgat1)

Linked pathways
Glycolysis via Dihydroxyacetone phosphate

Proteins
Glycerol-3-phosphate dehydrogenase [NAD(+)] (Gpd1l, D3ZAP9); Glycerol-3-phosphate acyltransferase 2, mitochondrial (Gpat2, D3ZI76); 1-acylglycerol-3-phosphate O-acyltransferase 1; Lipin 2; Diacylglycerol O-acyltransferase 1 (Dgat1, Q9ERM3)

Metabolites
Coenzyme A; DG(18:0/20:4(8Z,11Z,14Z,17Z)/0:0); Dihydroxyacetone phosphate; Eicosatetraenoyl-CoA; Erucoyl-CoA; Glycerol 3-phosphate; Hydrogen Ion; LPA(18:0/0:0); NAD; NADH; PA(18:0/20:4(8Z,11Z,14Z,17Z)); Phosphate; Stearoyl-CoA; TG(18:0/20:4(8Z,11Z,14Z,17Z)/22:1(13Z)); Water

Pathway: De Novo Triacylglycerol Biosynthesis TG(18:0/20:4(8Z,11Z,14Z,17Z)/22:1(13Z)) (SMP0090055, PW091075)